adenosylcobinamide-GDP biosynthesis from cobyrinate a,c-diamide in an organism or community that the file does not name
Subsystem of ecoli_k12_genome (kshitijtandon/fisabio-gapseq-workshop), a genome-scale metabolic model of an organism or community that the file does not name. It holds 5 reactions and 2 genes.

1. ATP:cob(I)yrinic acid-a,c-diamide Cobeta-adenosyltransferase (rxn03535_c0), EC 2.5.1.17
   ATP + Cob(I)yrinate diamide ⇌ Triphosphate + Adenosyl cobyrinate diamide  (cytosol)
   Genes: NP_415786.1

2. ATP:cobinamide Cobeta-adenosyltransferase (rxn05029_c0), EC 2.5.1.17
   ATP + Cobinamide ⇌ Triphosphate + Adenosyl cobinamide  (cytosol)
   Genes: NP_415786.1

3. ATP:cob(I)alamin Co-beta-adenosyltransferase (rxn08194_c0), EC 2.5.1.17
   ATP + Cbl ⇌ Triphosphate + Calomide  (cytosol)
   Genes: NP_415786.1

4. Adenosyl cobinamide phosphate guanyltransferase (rxn03537_c0), EC 2.7.7.62
   GTP + Adenosyl cobinamide phosphate ⇌ PPi + Adenosylcobinamide-GDP  (cytosol)
   Genes: NP_416497.1

5. cob(I)alamin adenosyltransferase (rxn10091_c0), EC 2.5.1.17
   H2O + ATP + Cbl → PPi + Phosphate + H+ + Calomide  (cytosol)
   Genes: NP_415786.1

Genes: NP_415786.1, NP_416497.1